A KEGG organism pathway
Organism: Methanococcus maripaludis X1 (Prokaryotes > Archaea > Methanobacteriota > Methanococcus) (part 1 of 2)
Genes are placed on KEGG's reference pathway by orthology. The organism may not use every step.

## Reaction sequence 1
Step 1: Pyruvate <=> (S)-2-Acetolactate. (S)-2-Acetolactate + CO2 <=> 2 Pyruvate (R00226, EC 2.2.1.6). Catalysed by acetolactate synthase I/II/III large subunit: GYY_00725, GYY_03210; acetolactate synthase I/III small subunit: ilvH (GYY_03205).
Step 2: (S)-2-Acetolactate <=> 3-Hydroxy-3-methyl-2-oxobutanoic acid (R05071, EC 1.1.1.86). Catalysed by ketol-acid reductoisomerase: GYY_03000.
Step 3: 3-Hydroxy-3-methyl-2-oxobutanoic acid <=> (R)-2,3-Dihydroxy-3-methylbutanoate. (R)-2,3-Dihydroxy-3-methylbutanoate + NADP+ <=> 3-Hydroxy-3-methyl-2-oxobutanoic acid + NADPH + H+ (R04440, EC 1.1.1.86). Catalysed by ketol-acid reductoisomerase: GYY_03000.
- Alternative to steps 2-3: (S)-2-Acetolactate => (R)-2,3-Dihydroxy-3-methylbutanoate. (R)-2,3-Dihydroxy-3-methylbutanoate + NADP+ <=> (S)-2-Acetolactate + NADPH + H+ (R04439, EC 1.1.1.86). Catalysed by ketol-acid reductoisomerase: GYY_03000.
Step 4: (R)-2,3-Dihydroxy-3-methylbutanoate <=> 3-Methyl-2-oxobutanoic acid. (R)-2,3-Dihydroxy-3-methylbutanoate <=> 3-Methyl-2-oxobutanoic acid + H2O (R04441, EC 4.2.1.9). Catalysed by dihydroxy-acid dehydratase: GYY_01635.
Step 5: 3-Methyl-2-oxobutanoic acid <=> L-Valine. L-Valine + 2-Oxoglutarate <=> 3-Methyl-2-oxobutanoic acid + L-Glutamate (R01214, EC 2.6.1.42). Catalysed by branched-chain amino acid aminotransferase: GYY_00670.
Step 6: New starting compound: 2-Oxobutanoate <=> (S)-2-Aceto-2-hydroxybutanoate. Pyruvate + 2-Oxobutanoate <=> (S)-2-Aceto-2-hydroxybutanoate + CO2 (R08648, EC 2.2.1.6). Catalysed by acetolactate synthase I/II/III large subunit: GYY_00725, GYY_03210; acetolactate synthase I/III small subunit: ilvH.
Step 7: (S)-2-Aceto-2-hydroxybutanoate <=> (R)-3-Hydroxy-3-methyl-2-oxopentanoate (R05069, EC 1.1.1.86). Catalysed by ketol-acid reductoisomerase: GYY_03000.
Step 8: (R)-3-Hydroxy-3-methyl-2-oxopentanoate <=> (R)-2,3-Dihydroxy-3-methylpentanoate. (R)-2,3-Dihydroxy-3-methylpentanoate + NADP+ <=> (R)-3-Hydroxy-3-methyl-2-oxopentanoate + NADPH + H+ (R05068, EC 1.1.1.86). Catalysed by ketol-acid reductoisomerase: GYY_03000.
Step 9: (R)-2,3-Dihydroxy-3-methylpentanoate <=> (S)-3-Methyl-2-oxopentanoic acid. (R)-2,3-Dihydroxy-3-methylpentanoate <=> (S)-3-Methyl-2-oxopentanoic acid + H2O (R05070, EC 4.2.1.9). Catalysed by dihydroxy-acid dehydratase: GYY_01635.
Step 10: (S)-3-Methyl-2-oxopentanoic acid <=> L-Isoleucine. L-Isoleucine + 2-Oxoglutarate <=> (S)-3-Methyl-2-oxopentanoic acid + L-Glutamate (R02199, EC 2.6.1.42). Catalysed by branched-chain amino acid aminotransferase: GYY_00670.

## Reaction sequence 2
Step 1: L-Aspartate <=> 4-Phospho-L-aspartate. ATP + L-Aspartate <=> ADP + 4-Phospho-L-aspartate (R00480, EC 2.7.2.4). Catalysed by aspartate kinase: GYY_05915.
Step 2: 4-Phospho-L-aspartate <=> L-Aspartate 4-semialdehyde. L-Aspartate 4-semialdehyde + Orthophosphate + NADP+ <=> 4-Phospho-L-aspartate + NADPH + H+ (R02291, EC 1.2.1.11). Catalysed by aspartate-semialdehyde dehydrogenase: GYY_07785.
Step 3: L-Aspartate 4-semialdehyde <=> (2S,4S)-4-Hydroxy-2,3,4,5-tetrahydrodipicolinate. L-Aspartate 4-semialdehyde + Pyruvate <=> (2S,4S)-4-Hydroxy-2,3,4,5-tetrahydrodipicolinate + H2O (R10147, EC 4.3.3.7). Catalysed by 4-hydroxy-tetrahydrodipicolinate synthase: GYY_03600.
Step 4: (2S,4S)-4-Hydroxy-2,3,4,5-tetrahydrodipicolinate <=> 2,3,4,5-Tetrahydrodipicolinate. 2,3,4,5-Tetrahydrodipicolinate + NAD+ + H2O <=> (2S,4S)-4-Hydroxy-2,3,4,5-tetrahydrodipicolinate + NADH + H+ (R04198, EC 1.17.1.8). Catalysed by 4-hydroxy-tetrahydrodipicolinate reductase: GYY_05335. Alternatively: 2,3,4,5-Tetrahydrodipicolinate + NADP+ + H2O <=> (2S,4S)-4-Hydroxy-2,3,4,5-tetrahydrodipicolinate + NADPH + H+ (R04199, EC 1.17.1.8). Catalysed by 4-hydroxy-tetrahydrodipicolinate reductase: GYY_05335.
Step 5: 2,3,4,5-Tetrahydrodipicolinate <=> LL-2,6-Diaminoheptanedioate. LL-2,6-Diaminoheptanedioate + 2-Oxoglutarate <=> 2,3,4,5-Tetrahydrodipicolinate + L-Glutamate + H2O (R07613, EC 2.6.1.83). Catalysed by LL-diaminopimelate aminotransferase: GYY_08480.
Step 6: LL-2,6-Diaminoheptanedioate <=> meso-2,6-Diaminoheptanedioate (R02735, EC 5.1.1.7). Catalysed by diaminopimelate epimerase: dapF (GYY_05305).
Step 7: meso-2,6-Diaminoheptanedioate <=> L-Lysine. meso-2,6-Diaminoheptanedioate <=> L-Lysine + CO2 (R00451, EC 4.1.1.20). Catalysed by diaminopimelate decarboxylase: GYY_06830.

## Reaction sequence 3 (genes listed for only part of it)
Step 1: Acetyl-CoA <=> Acetoacetyl-CoA. 2 Acetyl-CoA <=> CoA + Acetoacetyl-CoA (R00238, EC 2.3.1.9). Catalysed by acetyl-CoA C-acetyltransferase: GYY_06890.
Step 2: Acetoacetyl-CoA + Acetyl-CoA <=> (S)-3-Hydroxy-3-methylglutaryl-CoA. (S)-3-Hydroxy-3-methylglutaryl-CoA + CoA <=> Acetyl-CoA + H2O + Acetoacetyl-CoA (R01978, EC 2.3.3.10). Catalysed by hydroxymethylglutaryl-CoA synthase: GYY_06885.
Step 3: (S)-3-Hydroxy-3-methylglutaryl-CoA <=> (R)-Mevalonate. (R)-Mevalonate + CoA + 2 NADP+ <=> (S)-3-Hydroxy-3-methylglutaryl-CoA + 2 NADPH + 2 H+ (R02082, EC 1.1.1.34). Catalysed by hydroxymethylglutaryl-CoA reductase (NADPH): GYY_00445.
Step 4: (R)-Mevalonate <=> (R)-5-Phosphomevalonate. ATP + (R)-Mevalonate <=> ADP + (R)-5-Phosphomevalonate (R02245, EC 2.7.1.36). Catalysed by mevalonate kinase: GYY_07500.
Step 5: (R)-5-Phosphomevalonate <=> trans-Anhydromevalonate 5-phosphate. (R)-5-Phosphomevalonate <=> trans-Anhydromevalonate 5-phosphate + H2O (R12894, EC 4.2.1.182). Catalysed by phosphomecalonate degydratase small subunit: GYY_05225; phosphomecalonate degydratase large subunit: GYY_09170.
Step 6: trans-Anhydromevalonate 5-phosphate <=> Isopentenyl phosphate. trans-Anhydromevalonate 5-phosphate <=> Isopentenyl phosphate + CO2 (R12895, EC 4.1.1.126). Catalysed by flavin prenyltransferase: GYY_08610; anhydromevalonate phosphate decarboxylase: GYY_07275.
Step 7: From the product of step 3: (R)-Mevalonate <=> (R)-Mevalonate 3-phosphate. Reaction R10779. No gene is listed for this step.
Step 8: (R)-Mevalonate 3-phosphate <=> (R)-Mevalonate 3,5-bisphosphate. Reaction R10780. No gene is listed for this step.
Step 9: (R)-Mevalonate 3,5-bisphosphate <=> Isopentenyl phosphate. Reaction R10781. No gene is listed for this step.
Step 10: Isopentenyl phosphate <=> Isopentenyl diphosphate. ATP + Isopentenyl phosphate <=> ADP + Isopentenyl diphosphate (R10093, EC 2.7.4.26). Catalysed by isopentenyl phosphate kinase: GYY_09080.
Step 11: Isopentenyl diphosphate <=> Dimethylallyl diphosphate (R01123, EC 5.3.3.2). Catalysed by isopentenyl-diphosphate Delta-isomerase: GYY_00220.

## Reaction sequence 4
Step 1: Chorismate <=> Anthranilate. Chorismate + Ammonia <=> Anthranilate + Pyruvate + H2O (R00985, EC 4.1.3.27). Catalysed by anthranilate synthase component I: GYY_05860; anthranilate synthase component II: GYY_05855. Alternatively: Chorismate + L-Glutamine <=> Anthranilate + Pyruvate + L-Glutamate (R00986, EC 4.1.3.27). Catalysed by anthranilate synthase component I: GYY_05860; anthranilate synthase component II: GYY_05855.
Step 2: Anthranilate <=> N-(5-Phospho-D-ribosyl)anthranilate. N-(5-Phospho-D-ribosyl)anthranilate + Diphosphate <=> Anthranilate + 5-Phospho-alpha-D-ribose 1-diphosphate (R01073, EC 2.4.2.18). Catalysed by anthranilate phosphoribosyltransferase: trpD (GYY_05865).
Step 3: N-(5-Phospho-D-ribosyl)anthranilate <=> 1-(2-Carboxyphenylamino)-1-deoxy-D-ribulose 5-phosphate (R03509, EC 5.3.1.24). Catalysed by phosphoribosylanthranilate isomerase: GYY_05850.
Step 4: 1-(2-Carboxyphenylamino)-1-deoxy-D-ribulose 5-phosphate <=> Indoleglycerol phosphate. 1-(2-Carboxyphenylamino)-1-deoxy-D-ribulose 5-phosphate <=> Indoleglycerol phosphate + CO2 + H2O (R03508, EC 4.1.1.48). Catalysed by indole-3-glycerol phosphate synthase: trpC (GYY_05870).
Step 5: Indoleglycerol phosphate <=> L-Tryptophan. L-Serine + Indoleglycerol phosphate <=> L-Tryptophan + D-Glyceraldehyde 3-phosphate + H2O (R02722, EC 4.2.1.20). Catalysed by tryptophan synthase alpha chain: trpA (GYY_05840); tryptophan synthase beta chain: GYY_05845.

## Reaction sequence 5
Step 1: L-Aspartate <=> 4-Phospho-L-aspartate. Reaction R00480 (GYY_05915), as in step 1 of reaction sequence 2.
Step 2: 4-Phospho-L-aspartate <=> L-Aspartate 4-semialdehyde. Reaction R02291 (GYY_07785), as in step 2 of reaction sequence 2.
Step 3: L-Aspartate 4-semialdehyde <=> L-Homoserine. L-Homoserine + NAD+ <=> L-Aspartate 4-semialdehyde + NADH + H+ (R01773, EC 1.1.1.3). Catalysed by homoserine dehydrogenase: GYY_09385. Alternatively: L-Homoserine + NADP+ <=> L-Aspartate 4-semialdehyde + NADPH + H+ (R01775, EC 1.1.1.3). Catalysed by homoserine dehydrogenase: GYY_09385.
Step 4: L-Homoserine <=> O-Phospho-L-homoserine. ATP + L-Homoserine <=> ADP + O-Phospho-L-homoserine (R01771, EC 2.7.1.39). Catalysed by homoserine kinase: GYY_01510.
Step 5: O-Phospho-L-homoserine <=> L-Threonine. O-Phospho-L-homoserine + H2O <=> L-Threonine + Orthophosphate (R01466, EC 4.2.3.1). Catalysed by threonine synthase: GYY_00685.

## Reaction sequence 6
Step 1: 3-Methyl-2-oxobutanoic acid + Acetyl-CoA <=> alpha-Isopropylmalate. alpha-Isopropylmalate + CoA <=> Acetyl-CoA + 3-Methyl-2-oxobutanoic acid + H2O (R01213, EC 2.3.3.13). Catalysed by 2-isopropylmalate synthase: GYY_06150.
Step 2: alpha-Isopropylmalate <=> (2R,3S)-3-Isopropylmalate. alpha-Isopropylmalate <=> 2-Isopropylmaleate + H2O (R03968, EC 4.2.1.33). Catalysed by 3-isopropylmalate/(R)-2-methylmalate dehydratase large subunit: GYY_06600; 3-isopropylmalate/(R)-2-methylmalate dehydratase small subunit: GYY_00690. Then: (2R,3S)-3-Isopropylmalate <=> 2-Isopropylmaleate + H2O (R04001, EC 4.2.1.33). Catalysed by 3-isopropylmalate/(R)-2-methylmalate dehydratase large subunit: GYY_06600; 3-isopropylmalate/(R)-2-methylmalate dehydratase small subunit: GYY_00690.
Step 3: (2R,3S)-3-Isopropylmalate => 4-Methyl-2-oxopentanoate. (2R,3S)-3-Isopropylmalate + NAD+ <=> (2S)-2-Isopropyl-3-oxosuccinate + NADH + H+ (R04426, EC 1.1.1.85). Catalysed by 3-isopropylmalate dehydrogenase: GYY_03785. Then: 4-Methyl-2-oxopentanoate + CO2 <=> (2S)-2-Isopropyl-3-oxosuccinate (R01652). Non-enzymatic.

## Reaction sequence 7
Step 1: D-Glucose 1-phosphate <=> dTDP-glucose. dTTP + D-Glucose 1-phosphate <=> Diphosphate + dTDP-glucose (R02328, EC 2.7.7.24). Catalysed by glucose-1-phosphate thymidylyltransferase: GYY_01860; UDP-N-acetylglucosamine diphosphorylase / glucose-1-phosphate thymidylyltransferase / UDP-N-acetylgalactosamine diphosphorylase / glucosamine-1-phosphate N-acetyltransferase / galactosamine-1-phosphate N-acetyltransferase: GYY_06215.
Step 2: dTDP-glucose <=> dTDP-4-oxo-6-deoxy-D-glucose. dTDP-glucose <=> dTDP-4-oxo-6-deoxy-D-glucose + H2O (R06513, EC 4.2.1.46). Catalysed by dTDP-glucose 4,6-dehydratase: GYY_01865.
Step 3: dTDP-4-oxo-6-deoxy-D-glucose <=> dTDP-4-dehydro-beta-L-rhamnose (R06514, EC 5.1.3.13). Catalysed by dTDP-4-dehydrorhamnose 3,5-epimerase: GYY_01855.
Step 4: dTDP-4-dehydro-beta-L-rhamnose <=> dTDP-L-rhamnose. dTDP-L-rhamnose + NADP+ <=> dTDP-4-dehydro-beta-L-rhamnose + NADPH + H+ (R02777, EC 1.1.1.133). Catalysed by dTDP-4-dehydrorhamnose reductase: GYY_01870.

## Reaction sequence 8
Step 1: Dimethylallyl diphosphate + Isopentenyl diphosphate <=> Geranyl diphosphate. Dimethylallyl diphosphate + Isopentenyl diphosphate <=> Diphosphate + Geranyl diphosphate (R01658, EC 2.5.1.1). Catalysed by geranylgeranyl diphosphate synthase, type I: GYY_00230.
Step 2: Geranyl diphosphate + Isopentenyl diphosphate <=> trans,trans-Farnesyl diphosphate. Geranyl diphosphate + Isopentenyl diphosphate <=> Diphosphate + trans,trans-Farnesyl diphosphate (R02003, EC 2.5.1.10). Catalysed by geranylgeranyl diphosphate synthase, type I: GYY_00230.
Step 3: trans,trans-Farnesyl diphosphate + Isopentenyl diphosphate <=> Geranylgeranyl diphosphate. trans,trans-Farnesyl diphosphate + Isopentenyl diphosphate <=> Diphosphate + Geranylgeranyl diphosphate (R02061, EC 2.5.1.29). Catalysed by geranylgeranyl diphosphate synthase, type I: GYY_00230.

## Reaction sequence 9 (genes listed for only part of it)
Step 1: 5-Phospho-alpha-D-ribose 1-diphosphate <=> 1-(5-Phospho-D-ribosyl)-ATP. 1-(5-Phospho-D-ribosyl)-ATP + Diphosphate <=> ATP + 5-Phospho-alpha-D-ribose 1-diphosphate (R01071, EC 2.4.2.17). Catalysed by ATP phosphoribosyltransferase: hisG (GYY_05455).
Step 2: 1-(5-Phospho-D-ribosyl)-ATP <=> Phosphoribosyl-AMP. 1-(5-Phospho-D-ribosyl)-ATP + H2O <=> Phosphoribosyl-AMP + Diphosphate (R04035, EC 3.6.1.31). Catalysed by phosphoribosyl-ATP pyrophosphohydrolase: hisE (GYY_00260).
Step 3: Phosphoribosyl-AMP <=> 5-(5-Phospho-D-ribosylaminoformimino)-1-(5-phosphoribosyl)-imidazole-4-carboxamide. Phosphoribosyl-AMP + H2O <=> 5-(5-Phospho-D-ribosylaminoformimino)-1-(5-phosphoribosyl)-imidazole-4-carboxamide (R04037, EC 3.5.4.19). Catalysed by phosphoribosyl-AMP cyclohydrolase: hisI (GYY_01435).
Step 4: 5-(5-Phospho-D-ribosylaminoformimino)-1-(5-phosphoribosyl)-imidazole-4-carboxamide <=> N-(5'-Phospho-D-1'-ribulosylformimino)-5-amino-1-(5''-phospho-D-ribosyl)-4-imidazolecarboxamide (R04640, EC 5.3.1.16). Catalysed by phosphoribosylformimino-5-aminoimidazole carboxamide ribotide isomerase: GYY_02155, GYY_09310.
Step 5: N-(5'-Phospho-D-1'-ribulosylformimino)-5-amino-1-(5''-phospho-D-ribosyl)-4-imidazolecarboxamide <=> D-erythro-1-(Imidazol-4-yl)glycerol 3-phosphate. N-(5'-Phospho-D-1'-ribulosylformimino)-5-amino-1-(5''-phospho-D-ribosyl)-4-imidazolecarboxamide + L-Glutamine <=> D-erythro-1-(Imidazol-4-yl)glycerol 3-phosphate + 1-(5'-Phosphoribosyl)-5-amino-4-imidazolecarboxamide + L-Glutamate (R04558, EC 4.3.2.10). Catalysed by imidazole glycerol-phosphate synthase subunit HisF: GYY_09485; imidazole glycerol-phosphate synthase subunit HisH: hisH (GYY_01305).
Step 6: D-erythro-1-(Imidazol-4-yl)glycerol 3-phosphate <=> 3-(Imidazol-4-yl)-2-oxopropyl phosphate. D-erythro-1-(Imidazol-4-yl)glycerol 3-phosphate <=> 3-(Imidazol-4-yl)-2-oxopropyl phosphate + H2O (R03457, EC 4.2.1.19). Catalysed by imidazoleglycerol-phosphate dehydratase: hisB (GYY_03740).
Step 7: 3-(Imidazol-4-yl)-2-oxopropyl phosphate <=> L-Histidinol phosphate. L-Histidinol phosphate + 2-Oxoglutarate <=> 3-(Imidazol-4-yl)-2-oxopropyl phosphate + L-Glutamate (R03243, EC 2.6.1.9). Catalysed by histidinol-phosphate aminotransferase: GYY_06910.
Step 8: L-Histidinol phosphate <=> L-Histidinol. Reaction R03013. No gene is listed for this step.
Step 9: L-Histidinol <=> L-Histidinal. L-Histidinol + NAD+ <=> L-Histidinal + NADH + H+ (R03012, EC 1.1.1.23). Catalysed by histidinol dehydrogenase: hisD (GYY_05665).
Step 10: L-Histidinal <=> L-Histidine. L-Histidinal + H2O + NAD+ <=> L-Histidine + NADH + H+ (R01163, EC 1.1.1.23). Catalysed by histidinol dehydrogenase: hisD.

## Reaction sequence 10 (genes listed for only part of it)
Step 1: L-Glutamate <=> L-Glutamyl-tRNA(Glu). tRNA(Glu) + L-Glutamate + ATP <=> L-Glutamyl-tRNA(Glu) + Diphosphate + AMP (R05578, EC 6.1.1.17). Catalysed by glutamyl-tRNA synthetase: gltX (GYY_05885).
Step 2: L-Glutamyl-tRNA(Glu) <=> (S)-4-Amino-5-oxopentanoate. L-Glutamyl-tRNA(Glu) + NADPH + H+ <=> (S)-4-Amino-5-oxopentanoate + tRNA(Glu) + NADP+ (R04109, EC 1.2.1.70). Catalysed by glutamyl-tRNA reductase: hemA (GYY_00450).
Step 3: (S)-4-Amino-5-oxopentanoate <=> 5-Aminolevulinate. 5-Aminolevulinate <=> (S)-4-Amino-5-oxopentanoate (R02272, EC 5.4.3.8). Catalysed by glutamate-1-semialdehyde 2,1-aminomutase: GYY_01140.
Step 4: 5-Aminolevulinate <=> Porphobilinogen. 2 5-Aminolevulinate <=> Porphobilinogen + 2 H2O (R00036, EC 4.2.1.24). Catalysed by porphobilinogen synthase: GYY_07125.
Step 5: Porphobilinogen <=> Hydroxymethylbilane. 4 Porphobilinogen + H2O <=> Hydroxymethylbilane + 4 Ammonia (R00084, EC 2.5.1.61). Catalysed by hydroxymethylbilane synthase: hemC (GYY_05070).
Step 6: Hydroxymethylbilane <=> Uroporphyrinogen III. Hydroxymethylbilane <=> Uroporphyrinogen III + H2O (R03165, EC 4.2.1.75). Catalysed by uroporphyrinogen-III synthase: GYY_02040.
Step 7: Uroporphyrinogen III <=> Coproporphyrinogen III. Uroporphyrinogen III <=> Coproporphyrinogen III + 4 CO2 (R03197, EC 4.1.1.37). Catalysed by uroporphyrinogen decarboxylase: GYY_04815.
Step 8: Coproporphyrinogen III <=> Protoporphyrinogen IX. Reaction R03220 or R06895. No gene is listed for this step.
Step 9: Protoporphyrinogen IX => Protoporphyrin. Reaction R03222 or R09489 or R12605. No gene is listed for this step.
Step 10: Protoporphyrin <=> Heme. Reaction R00310. No gene is listed for this step.

## Reaction sequence 11 (genes listed for only part of it)
Step 1: L-Glutamyl-tRNA(Glu) <=> (S)-4-Amino-5-oxopentanoate. Reaction R04109 (hemA), as in step 2 of reaction sequence 10.
Step 2: (S)-4-Amino-5-oxopentanoate <=> 5-Aminolevulinate. Reaction R02272 (GYY_01140), as in step 3 of reaction sequence 10.
Step 3: 5-Aminolevulinate <=> Porphobilinogen. Reaction R00036 (GYY_07125), as in step 4 of reaction sequence 10.
Step 4: Porphobilinogen <=> Hydroxymethylbilane. Reaction R00084 (hemC), as in step 5 of reaction sequence 10.
Step 5: Hydroxymethylbilane <=> Uroporphyrinogen III. Reaction R03165 (GYY_02040), as in step 6 of reaction sequence 10.
Step 6: Uroporphyrinogen III <=> Precorrin 2. 2 S-Adenosyl-L-methionine + Uroporphyrinogen III <=> 2 S-Adenosyl-L-homocysteine + Precorrin 2 (R03194, EC 2.1.1.107). Catalysed by uroporphyrin-III C-methyltransferase: GYY_05655.
Step 7: Precorrin 2 <=> Sirohydrochlorin. Precorrin 2 + NAD+ <=> Sirohydrochlorin + NADH + H+ (R03947, EC 1.3.1.76). Catalysed by precorrin-2 dehydrogenase: GYY_00455.
Step 8: Sirohydrochlorin <=> Siroheme. Reaction R02864. No gene is listed for this step.

## Reaction sequence 12 (genes listed for only part of it)
Step 1: Phosphoenolpyruvate + D-Erythrose 4-phosphate <=> 2-Dehydro-3-deoxy-D-arabino-heptonate 7-phosphate. Reaction R01826. No gene is listed for this step.
Step 2: 2-Dehydro-3-deoxy-D-arabino-heptonate 7-phosphate <=> 3-Dehydroquinate. Reaction R03083. No gene is listed for this step.
Step 3: 3-Dehydroquinate <=> 3-Dehydroshikimate. 3-Dehydroquinate <=> 3-Dehydroshikimate + H2O (R03084, EC 4.2.1.10). Catalysed by 3-dehydroquinate dehydratase I: GYY_07800.
Step 4: 3-Dehydroshikimate <=> Shikimate. Shikimate + NADP+ <=> 3-Dehydroshikimate + NADPH + H+ (R02413, EC 1.1.1.25). Catalysed by shikimate dehydrogenase: aroE (GYY_05400).
Step 5: Shikimate <=> Shikimate 3-phosphate. ATP + Shikimate <=> ADP + Shikimate 3-phosphate (R02412, EC 2.7.1.71). Catalysed by shikimate kinase: GYY_01650.
Step 6: Shikimate 3-phosphate <=> 5-O-(1-Carboxyvinyl)-3-phosphoshikimate. Phosphoenolpyruvate + Shikimate 3-phosphate <=> Orthophosphate + 5-O-(1-Carboxyvinyl)-3-phosphoshikimate (R03460, EC 2.5.1.19). Catalysed by 3-phosphoshikimate 1-carboxyvinyltransferase: GYY_06855.
Step 7: 5-O-(1-Carboxyvinyl)-3-phosphoshikimate <=> Chorismate. 5-O-(1-Carboxyvinyl)-3-phosphoshikimate <=> Chorismate + Orthophosphate (R01714, EC 4.2.3.5). Catalysed by chorismate synthase: GYY_07490.

## Reaction sequence 13 (genes listed for only part of it)
Step 1: Ammonia <=> L-Glutamine. ATP + L-Glutamate + Ammonia <=> ADP + Orthophosphate + L-Glutamine (R00253, EC 6.3.1.2). Catalysed by glutamine synthetase: GYY_06860.
Step 2: L-Glutamine <=> Carbamoyl phosphate. 2 ATP + L-Glutamine + HCO3- + H2O <=> 2 ADP + Orthophosphate + L-Glutamate + Carbamoyl phosphate (R00575, EC 6.3.5.5). Catalysed by carbamoyl-phosphate synthase large subunit: GYY_05895; carbamoyl-phosphate synthase small subunit: GYY_08800.
Step 3: Carbamoyl phosphate <=> L-Citrulline. Carbamoyl phosphate + L-Ornithine <=> Orthophosphate + L-Citrulline (R01398, EC 2.1.3.3). Catalysed by ornithine carbamoyltransferase: GYY_03715.
Step 4: L-Citrulline <=> N-(L-Arginino)succinate. ATP + L-Citrulline + L-Aspartate <=> AMP + Diphosphate + N-(L-Arginino)succinate (R01954, EC 6.3.4.5). Catalysed by argininosuccinate synthase: GYY_00370.
Step 5: N-(L-Arginino)succinate <=> L-Arginine. N-(L-Arginino)succinate <=> Fumarate + L-Arginine (R01086, EC 4.3.2.1). Catalysed by argininosuccinate lyase: GYY_00070.
Step 6: L-Arginine <=> CO2 + Ammonia. Reaction R13308. No gene is listed for this step.

## Reaction sequence 14
Step 1: Chorismate <=> Prephenate (R01715, EC 5.4.99.5). Catalysed by chorismate mutase: GYY_03590.
Step 2: Prephenate <=> Phenylpyruvate. Prephenate <=> Phenylpyruvate + H2O + CO2 (R01373, EC 4.2.1.51). Catalysed by prephenate dehydratase: GYY_08485.
Step 3: Phenylpyruvate <=> L-Phenylalanine. L-Phenylalanine + 2-Oxoglutarate <=> Phenylpyruvate + L-Glutamate (R00694, EC 2.6.1.1, 2.6.1.9). Catalysed by aspartate aminotransferase: GYY_06195; histidinol-phosphate aminotransferase: GYY_06910.

## Further reactions
- Glyoxylate + L-Glutamate <=> 2-Oxoglutarate + Glycine. Glycine + 2-Oxoglutarate <=> Glyoxylate + L-Glutamate (R00372, EC 2.6.1.-). Catalysed by 2-aminoadipate transaminase: GYY_00490.
- Hydroxypyruvate <=> D-Glycerate. D-Glycerate + NAD+ <=> Hydroxypyruvate + NADH + H+ (R01388, EC 1.1.1.29). Catalysed by glycerate dehydrogenase: GYY_05055.
- Glycine <=> Ammonia. Glycine + Tetrahydrofolate + NAD+ <=> 5,10-Methylenetetrahydrofolate + Ammonia + CO2 + NADH + H+ (R01221, EC 1.4.1.27). Catalysed by dihydrolipoyl dehydrogenase: GYY_07485.
- D-Ribulose 5-phosphate <=> L-3,4-Dihydroxybutan-2-one 4-phosphate. D-Ribulose 5-phosphate <=> L-3,4-Dihydroxybutan-2-one 4-phosphate + Formate (R07281, EC 4.1.99.12). Catalysed by 3,4-dihydroxy 2-butanone 4-phosphate synthase: GYY_00930.
- 5-Amino-6-(1-D-ribitylamino)uracil + L-3,4-Dihydroxybutan-2-one 4-phosphate <=> 6,7-Dimethyl-8-(D-ribityl)lumazine. 5-Amino-6-(1-D-ribitylamino)uracil + L-3,4-Dihydroxybutan-2-one 4-phosphate <=> 6,7-Dimethyl-8-(D-ribityl)lumazine + 2 H2O + Orthophosphate (R04457, EC 2.5.1.78). Catalysed by 6,7-dimethyl-8-ribityllumazine synthase: ribH (GYY_00255).
- 6,7-Dimethyl-8-(D-ribityl)lumazine <=> Riboflavin. 2 6,7-Dimethyl-8-(D-ribityl)lumazine <=> Riboflavin + 5-Amino-6-(1-D-ribitylamino)uracil (R00066, EC 2.5.1.9). Catalysed by riboflavin synthase: GYY_00920.
- FMN <=> FAD. ATP + FMN <=> Diphosphate + FAD (R00161, EC 2.7.7.2). Catalysed by FAD synthetase: GYY_05435.
- 4-Hydroxy-3-polyprenylbenzoate <=> 2-Polyprenylphenol. 2-Polyprenylphenol + CO2 <=> 4-Hydroxy-3-polyprenylbenzoate (R04985, EC 4.1.1.98). Catalysed by flavin prenyltransferase: GYY_08610.
- D-Fructose 6-phosphate <=> D-Mannose 6-phosphate. D-Mannose 6-phosphate <=> D-Fructose 6-phosphate (R00772, EC 5.3.1.8). Catalysed by mannose-1-phosphate guanylyltransferase / mannose-6-phosphate isomerase: GYY_06230.
- D-Mannose 6-phosphate <=> D-Mannose 1-phosphate (R01818, EC 5.4.2.8). Catalysed by phosphomannomutase: GYY_07690.
- D-Mannose 1-phosphate <=> GDP-mannose. GTP + D-Mannose 1-phosphate <=> Diphosphate + GDP-mannose (R00885, EC 2.7.7.13). Catalysed by mannose-1-phosphate guanylyltransferase / mannose-6-phosphate isomerase: GYY_06230.
- Indoleglycerol phosphate <=> Indole. Indoleglycerol phosphate <=> Indole + D-Glyceraldehyde 3-phosphate (R02340, EC 4.2.1.20). Catalysed by tryptophan synthase alpha chain: trpA; tryptophan synthase beta chain: GYY_05845.
- L-Methionine <=> S-Adenosyl-L-methionine. Orthophosphate + Diphosphate + S-Adenosyl-L-methionine <=> ATP + L-Methionine + H2O (R00177, EC 2.5.1.6). Catalysed by S-adenosylmethionine synthetase: GYY_09055.
- (S)-Malate <=> Oxaloacetate. (S)-Malate + NAD+ <=> Oxaloacetate + NADH + H+ (R00342, EC 1.1.1.37). Catalysed by malate dehydrogenase: GYY_03235.
- ADP-glucose <=> Amylose. ADP-glucose + Amylose <=> ADP + Amylose (R02421, EC 2.4.1.21). Catalysed by starch synthase: GYY_07305.
- 2-Dehydropantoate <=> (R)-Pantoate. (R)-Pantoate + NADP+ <=> 2-Dehydropantoate + NADPH + H+ (R02472, EC 1.1.1.169). Catalysed by 2-dehydropantoate 2-reductase: GYY_02910.
- L-Aspartate <=> beta-Alanine. L-Aspartate <=> beta-Alanine + CO2 (R00489, EC 4.1.1.11). Catalysed by tyrosine decarboxylase / aspartate 1-decarboxylase: GYY_00665.
- L-Arogenate <=> L-Phenylalanine. L-Arogenate <=> L-Phenylalanine + H2O + CO2 (R00691, EC 4.2.1.51). Catalysed by prephenate dehydratase: GYY_08485.

This pathway is Biosynthesis of secondary metabolites - Methanococcus maripaludis X1.
KEGG pathway mmd01110
Class: Pathway map
